A KEGG organism pathway
Organism: Synechocystis sp. PCC 6803 GT-S (Prokaryotes > Bacteria > Cyanobacteriota > Synechocystis)
The steps and any description are KEGG's general ones. This genome's genes are matched to them by orthology.

[Reactions]
- UDP-N-acetyl-alpha-D-glucosamine => UDP-3-O-(3-hydroxytetradecanoyl)-N-acetylglucosamine. (3R)-3-Hydroxytetradecanoyl-[acyl-carrier protein] + UDP-N-acetyl-alpha-D-glucosamine <=> Acyl-carrier protein + UDP-3-O-(3-hydroxytetradecanoyl)-N-acetylglucosamine (R04567, EC 2.3.1.129). Catalysed by UDP-N-acetylglucosamine acyltransferase: lpxA (SYNGTS_2428).
- UDP-3-O-(3-hydroxytetradecanoyl)-N-acetylglucosamine => UDP-3-O-(3-hydroxytetradecanoyl)-D-glucosamine. UDP-3-O-(3-hydroxytetradecanoyl)-N-acetylglucosamine + H2O <=> UDP-3-O-(3-hydroxytetradecanoyl)-D-glucosamine + Acetate (R04587, EC 3.5.1.108). Catalysed by UDP-3-O-[3-hydroxymyristoyl] N-acetylglucosamine deacetylase: lpxC (SYNGTS_0431).
- UDP-3-O-(3-hydroxytetradecanoyl)-D-glucosamine => UDP-2,3-bis(3-hydroxytetradecanoyl)glucosamine. UDP-3-O-(3-hydroxytetradecanoyl)-D-glucosamine + (3R)-3-Hydroxytetradecanoyl-[acyl-carrier protein] <=> UDP-2,3-bis(3-hydroxytetradecanoyl)glucosamine + Acyl-carrier protein (R04550, EC 2.3.1.191). Catalysed by UDP-3-O-[3-hydroxymyristoyl] glucosamine N-acyltransferase: lpxD (SYNGTS_2156).
- UDP-2,3-bis(3-hydroxytetradecanoyl)glucosamine + Lipid X => Lipid A disaccharide. UDP-2,3-bis(3-hydroxytetradecanoyl)glucosamine + Lipid X <=> UDP + Lipid A disaccharide (R04606, EC 2.4.1.182). Catalysed by lipid-A-disaccharide synthase: lpxB (SYNGTS_2231).

[Compounds on the reference map, across all species]
UDP-N-acetyl-alpha-D-glucosamine; Acyl-carrier protein; 3-Deoxy-D-manno-octulosonate; Octadecanoyl-[acyl-carrier protein]; CMP-3-deoxy-D-manno-octulosonate; UDP-2,3-bis(3-hydroxytetradecanoyl)glucosamine; UDP-3-O-(3-hydroxytetradecanoyl)-N-acetylglucosamine; Lipid X; 2,3,2'3'-Tetrakis(3-hydroxytetradecanoyl)-D-glucosaminyl-1,6-beta-D-glucosamine 1,4'-bisphosphate; Lipid A disaccharide; Dodecanoyl-[acyl-carrier protein]; Tetradecanoyl-[acp]; UDP-3-O-(3-hydroxytetradecanoyl)-D-glucosamine; 3-Deoxy-D-manno-octulosonyl-lipid IV(A); KDO2-lipid IVA; KDO2-lipid A; Lauroyl-KDO2-lipid IV(A); ADP-L-glycero-beta-D-manno-heptose; Undecaprenyl phosphate alpha-L-Ara4N; 4-O-Phospho-alpha-Kdo-(2->6)-lipid IVA; Lipid IIA; alpha-Kdo-(2->4)-alpha-Kdo-(2->6)-[4-P-L-Ara4N]-lipid A; (9Z)-Hexadec-9-enoyl-KDO2-lipid IV(A); KDO2-lipid A 1-diphosphate; PEtN-KDO2-lipid A; KDO2-lipid A 1-(2-aminoethyl diphosphate); KDO2-lipid A 1,4'-bis(2-aminoethyl diphosphate); Lipid IVB; Deacyl-lipid IVB; Deacyl-lipid IVA; H. pylori KDO2-lipid A; Palmitoleoyl-myristoyl-KDO2-lipid A; 3'-O-Deacylated KDO2-lipid A; C16-KDO2-lipid A; 1-Dephospho-KDO2-lipid A; 1-PEtN-KDO2-lipid A; 1-PEtN-KDO-lipid A; 4'-Dephosphorylated 1-PEtN-KDO-lipid A; H. pylori KDO-lipid A; Stearoyl-KDO2-lipid IVA; Lipid IIB; (S)-2-Hydroxymyristate-modified lipid A; H. pylori KDO2-lipid IVA

Name of this pathway: Lipopolysaccharide biosynthesis - Synechocystis sp. PCC 6803 GT-S
KEGG pathway syy00540
Class: Metabolism > Glycan biosynthesis and metabolism

Lipopolysaccharide (LPS) is the major component of the outer membrane of Gram-negative bacteria consisting of three domains: a hydrophobic anchor called lipid A, a non-repeating core oligosaccharide (OS) and a repetitive glycan polymer called O-antigen or O-polysaccharide (O-PS). The enzymes for the biosynthesis of lipid A are well conserved among Gram-negative bacterial species. The core OS connecting lipid A with O-antigen is divided into inner and outer parts. Five core types, K-12 and R1-R4, are identified in Escherichia coli, with the common inner part composed of Kdo (ketodeoxyoctulosonic acid) and Hep (heptose) residues and the outer part made of various sugar residues. O-antigen is the most variable part used for serotyping of pathogenic Escherichia coli, where about 170 types are known. All three domains are involved in toxicity, pathogenicity, antimicrobial resistance and other activities.

[Related pathways]
- Amino sugar and nucleotide sugar metabolism; Biosynthesis of various nucleotide sugars
